Path2Models BMID000000140248: genome-scale metabolic model of Streptomyces coelicolor (strain ATCC BAA-471 / A3(2) / M145)
Generated automatically from KEGG and MetaCyc with the SuBliMinaL Toolbox for the Path2Models project (PMID 24180668). The file also holds 2010 placeholder transport steps without genes, one for each metabolite, which are not listed.

The model has 2146 reactions, 3960 metabolites and 2132 genes. Metabolites by compartment: intracellular 1964, extracellular 1963, biomass 33.
The model assigns no subsystems; reactions are grouped by the KEGG pathway of their KEGG reaction, so a group may be only a fragment of its pathway. Arrows are two-way because the pipeline did not curate directions.

Subsystems (reactions, genes):
- Reactions with no subsystem: 649, 686
- Purine metabolism: 109, 149
- Pyrimidine metabolism: 75, 78
- Arginine and proline metabolism: 57, 89
- Porphyrin and chlorophyll metabolism: 54, 58
- Glycine, serine and threonine metabolism: 46, 91
- Amino sugar and nucleotide sugar metabolism: 45, 79
- Glycolysis / Gluconeogenesis: 44, 118
- Pyruvate metabolism: 42, 109
- Glyoxylate and dicarboxylate metabolism: 40, 95
- Methane metabolism: 38, 88
- Pentose phosphate pathway: 37, 76
- Fatty acid biosynthesis: 37, 33
- Fatty acid degradation: 37, 42
- Cysteine and methionine metabolism: 36, 50
- Carbon fixation pathways in prokaryotes: 33, 120
- Aminobenzoate degradation: 33, 26
- Phenylalanine, tyrosine and tryptophan biosynthesis: 32, 55
- Starch and sucrose metabolism: 31, 59
- Galactose metabolism: 31, 43
- Alanine, aspartate and glutamate metabolism: 31, 68
- Valine, leucine and isoleucine degradation: 30, 73
- Phenylalanine metabolism: 29, 43
- Fructose and mannose metabolism: 27, 42
- Butanoate metabolism: 27, 74
- Benzoate degradation: 27, 41
- Citrate cycle (TCA cycle): 26, 67
- Carbon fixation in photosynthetic organisms: 25, 54
- Fatty acid elongation: 25, 22
- Aminoacyl-tRNA biosynthesis: 25, 59
- Propanoate metabolism: 24, 57
- Valine, leucine and isoleucine biosynthesis: 24, 38
- One carbon pool by folate: 23, 24
- Pantothenate and CoA biosynthesis: 23, 48
- Glycerophospholipid metabolism: 23, 33
- Nicotinate and nicotinamide metabolism: 23, 25
- Terpenoid backbone biosynthesis: 22, 36
- Glutathione metabolism: 21, 34
- Lysine degradation: 20, 40
- Tyrosine metabolism: 20, 28
- Xylene degradation: 20, 17
- Folate biosynthesis: 19, 20
- Ubiquinone and other terpenoid-quinone biosynthesis: 18, 17
- Inositol phosphate metabolism: 17, 21
- Tryptophan metabolism: 17, 30
- beta-Alanine metabolism: 17, 45
- Limonene and pinene degradation: 17, 14
- Nitrogen metabolism: 16, 60
- Glycerolipid metabolism: 16, 43
- Lysine biosynthesis: 16, 39
- Peptidoglycan biosynthesis: 16, 27
- Histidine metabolism: 15, 38
- Sulfur metabolism: 14, 23
- Toluene degradation: 14, 10
- Biotin metabolism: 14, 23
- Ascorbate and aldarate metabolism: 13, 17
- Biosynthesis of unsaturated fatty acids: 13, 25
- Selenocompound metabolism: 13, 14
- Riboflavin metabolism: 13, 23
- Carotenoid biosynthesis: 13, 7
- Pentose and glucuronate interconversions: 11, 19
- Taurine and hypotaurine metabolism: 11, 21
- Cyanoamino acid metabolism: 11, 29
- Vitamin B6 metabolism: 11, 8
- Biosynthesis of type II polyketide products: 10, 13
- Chloroalkane and chloroalkene degradation: 10, 16
- Thiamine metabolism: 10, 13
- Sesquiterpenoid and triterpenoid biosynthesis: 10, 7
- Styrene degradation: 9, 12
- Dioxin degradation: 9, 14
- Streptomycin biosynthesis: 9, 25
- Chlorocyclohexane and chlorobenzene degradation: 8, 6
- Polycyclic aromatic hydrocarbon degradation: 8, 13
- D-Glutamine and D-glutamate metabolism: 7, 19
- Geraniol degradation: 6, 17
- Caprolactam degradation: 6, 11
- D-Arginine and D-ornithine metabolism: 6, 1
- alpha-Linolenic acid metabolism: 6, 5
- Naphthalene degradation: 6, 5
- Lipoic acid metabolism: 6, 3
- Biosynthesis of type II polyketide backbone: 6, 5
- C5-Branched dibasic acid metabolism: 5, 16
- Polyketide sugar unit biosynthesis: 5, 10
- Biosynthesis of vancomycin group antibiotics: 5, 7
- Phenylpropanoid biosynthesis: 5, 12
- Synthesis and degradation of ketone bodies: 4, 11
- Atrazine degradation: 4, 14
- Tropane, piperidine and pyridine alkaloid biosynthesis: 4, 5
- Penicillin and cephalosporin biosynthesis: 4, 9
- Isoquinoline alkaloid biosynthesis: 4, 5
- Bisphenol degradation: 4, 4
- Sphingolipid metabolism: 4, 7
- Biosynthesis of siderophore group nonribosomal peptides: 4, 3
- Glucosinolate biosynthesis: 3, 5
- Butirosin and neomycin biosynthesis: 3, 8
- Lipopolysaccharide biosynthesis: 3, 3
- Ether lipid metabolism: 3, 2
- Arachidonic acid metabolism: 3, 4
- Tetracycline biosynthesis: 2, 5
- Betalain biosynthesis: 2, 1
- Novobiocin biosynthesis: 2, 6
- Fluorobenzoate degradation: 2, 1
- D-Alanine metabolism: 2, 5
- Ethylbenzene degradation: 2, 6
- Primary bile acid biosynthesis: 2, 1
- Glycosphingolipid biosynthesis - ganglio series: 2, 3
- Retinol metabolism: 2, 3
- Glycosaminoglycan degradation: 2, 3
- Flavonoid biosynthesis: 2, 0
- Aflatoxin biosynthesis: 1, 4
- Benzoxazinoid biosynthesis: 1, 2
- Zeatin biosynthesis: 1, 1
- N-Glycan biosynthesis: 1, 2
- Steroid hormone biosynthesis: 1, 1
- Phosphonate and phosphinate metabolism: 1, 1
- Stilbenoid, diarylheptanoid and gingerol biosynthesis: 1, 4
- Biosynthesis of ansamycins: 1, 3
- Nitrotoluene degradation: 1, 1
- Caffeine metabolism: 1, 1
- Steroid degradation: 1, 1

Biomass reaction BIOMASS_REACTION: glycine + L-tyrosine zwitterion + L-aspartate(1-) + L-lysinium(1+) + L-threonine zwitterion + L-isoleucine zwitterion + L-leucine zwitterion + L-valine zwitterion + L-argininium(1+) + L-asparagine zwitterion + glutamate(1-) + L-glutamine zwitterion + L-proline + L-histidine zwitterion + L-alanine zwitterion + L-serine + L-cysteine zwitterion + L-methionine zwitterion + L-phenylalanine + L-tryptophan zwitterion + AMP + GMP(3-) + CMP + UMP(2-) + dAMP + dGMP(2-) + dCMP(2-) + dTMP + glycogen + ATP => ADP + phosphate + biomass